# Nucleotide metabolism - Nocardia farcinica NCTC11134
KEGG pathway nfr01232
Organism: Nocardia farcinica NCTC11134 (Prokaryotes > Bacteria > Actinomycetota > Nocardia)
Derived from the reference map by orthology, which does not show that the pathway is active here.
Only part of this genome's gene assignments is listed here.
Class: Pathway map

## Deoxyribonucleotide biosynthesis, ADP/GDP/CDP/UDP => dATP/dGTP/dCTP/dUTP (module M00053, complete in this genome)
1. ADP => dADP. dADP + Thioredoxin disulfide + H2O <=> Thioredoxin + ADP (R02017, EC 1.17.4.1). Catalysed by ribonucleoside-diphosphate reductase alpha chain: nrdE2 (ERS450000_05608); ribonucleoside-diphosphate reductase beta chain: nrdF2 (ERS450000_05617).
2. dADP <=> dATP. ATP + dADP <=> ADP + dATP (R01137, EC 2.7.4.6). Catalysed by nucleoside-diphosphate kinase: ndkA (ERS450000_02756).
3. New starting compound: GDP => dGDP. dGDP + Thioredoxin disulfide + H2O <=> GDP + Thioredoxin (R02019, EC 1.17.4.1). Catalysed by ribonucleoside-diphosphate reductase alpha chain: nrdE2; ribonucleoside-diphosphate reductase beta chain: nrdF2.
4. dGDP <=> dGTP. ATP + dGDP <=> ADP + dGTP (R01857, EC 2.7.4.6). Catalysed by nucleoside-diphosphate kinase: ndkA.
5. New starting compound: CDP => dCDP. dCDP + Thioredoxin disulfide + H2O <=> Thioredoxin + CDP (R02024, EC 1.17.4.1). Catalysed by ribonucleoside-diphosphate reductase alpha chain: nrdE2; ribonucleoside-diphosphate reductase beta chain: nrdF2.
6. dCDP <=> dCTP. ATP + dCDP <=> ADP + dCTP (R02326, EC 2.7.4.6). Catalysed by nucleoside-diphosphate kinase: ndkA.
7. New starting compound: UDP <=> dUDP. dUDP + Thioredoxin disulfide + H2O <=> Thioredoxin + UDP (R02018, EC 1.17.4.1). Catalysed by ribonucleoside-diphosphate reductase alpha chain: nrdE2; ribonucleoside-diphosphate reductase beta chain: nrdF2.
8. dUDP <=> dUTP. ATP + dUDP <=> ADP + dUTP (R02331, EC 2.7.4.6). Catalysed by nucleoside-diphosphate kinase: ndkA.

## Pyrimidine deoxyribonucleotide biosynthesis, UDP => dTTP (module M00938, complete in this genome)
1. UDP <=> dUDP. Reaction R02018 (nrdE2, nrdF2), as in step 7 of module M00053.
2. dUDP <=> dUTP. Reaction R02331 (ndkA), as in step 8 of module M00053.
3. dUTP => dUMP. dUTP + H2O <=> dUMP + Diphosphate (R02100, EC 3.6.1.23). Catalysed by dUTP diphosphatase: dut (ERS450000_00147).
4. dUMP => dTMP. dUMP + 5,10-Methylenetetrahydrofolate <=> Dihydrofolate + dTMP (R02101, EC 2.1.1.45). Catalysed by thymidylate synthase: thyA (ERS450000_04876).
5. dTMP => dTDP. ATP + dTMP <=> ADP + dTDP (R02094, EC 2.7.4.9). Catalysed by dTMP kinase: tmk (ERS450000_05316).
6. dTDP <=> dTTP. ATP + dTDP <=> ADP + dTTP (R02093, EC 2.7.4.6). Catalysed by nucleoside-diphosphate kinase: ndkA.

## Guanine ribonucleotide biosynthesis, IMP => GDP,GTP (module M00050, complete in this genome)
1. IMP => Xanthosine 5'-phosphate. IMP + NAD+ + H2O <=> Xanthosine 5'-phosphate + NADH + H+ (R01130, EC 1.1.1.205). Catalysed by IMP dehydrogenase: ERS450000_03218, guaB_2 (ERS450000_03219).
2. Xanthosine 5'-phosphate => GMP. ATP + Xanthosine 5'-phosphate + Ammonia <=> AMP + Diphosphate + GMP (R01230, EC 6.3.5.2). Catalysed by GMP synthase (glutamine-hydrolysing): guaA (ERS450000_03217). Alternatively: ATP + Xanthosine 5'-phosphate + L-Glutamine + H2O <=> AMP + Diphosphate + GMP + L-Glutamate (R01231, EC 6.3.5.2). Catalysed by GMP synthase (glutamine-hydrolysing): guaA.
3. GMP <=> GDP. ATP + GMP <=> ADP + GDP (R00332, EC 2.7.4.8). Catalysed by guanylate kinase: gmk (ERS450000_00439).
4. GDP <=> GTP. ATP + GDP <=> ADP + GTP (R00330, EC 2.7.4.6). Catalysed by nucleoside-diphosphate kinase: ndkA.

## Pyrimidine ribonucleotide biosynthesis, UMP => UDP/UTP,CDP/CTP (module M00052, complete in this genome)
1. UMP <=> UDP. ATP + UMP <=> ADP + UDP (R00158, EC 2.7.4.22). Catalysed by uridylate kinase: pyrH (ERS450000_05784).
2. UDP <=> UTP. ATP + UDP <=> ADP + UTP (R00156, EC 2.7.4.6). Catalysed by nucleoside-diphosphate kinase: ndkA.
3. UTP => CTP. ATP + UTP + Ammonia <=> ADP + Orthophosphate + CTP (R00571, EC 6.3.4.2). Catalysed by CTP synthase: pyrG (ERS450000_02105). Alternatively: ATP + UTP + L-Glutamine + H2O <=> ADP + Orthophosphate + CTP + L-Glutamate (R00573, EC 6.3.4.2). Catalysed by CTP synthase: pyrG.
4. CTP <=> CDP. ATP + CDP <=> ADP + CTP (R00570, EC 2.7.4.6). Catalysed by nucleoside-diphosphate kinase: ndkA.

## Adenine ribonucleotide biosynthesis, IMP => ADP,ATP (module M00049, complete in this genome)
1. IMP => N6-(1,2-Dicarboxyethyl)-AMP. GTP + IMP + L-Aspartate <=> GDP + Orthophosphate + N6-(1,2-Dicarboxyethyl)-AMP (R01135, EC 6.3.4.4). Catalysed by adenylosuccinate synthase: purA (ERS450000_04497).
2. N6-(1,2-Dicarboxyethyl)-AMP => AMP. N6-(1,2-Dicarboxyethyl)-AMP <=> Fumarate + AMP (R01083, EC 4.3.2.2). Catalysed by adenylosuccinate lyase: purB (ERS450000_03664).
3. AMP <=> ADP. ATP + AMP <=> 2 ADP (R00127, EC 2.7.4.3). Catalysed by adenylate kinase: adk (ERS450000_03324), ERS450000_04963.
4. ADP <=> ATP. ATP + NDP <=> ADP + Nucleoside triphosphate (R00331, EC 2.7.4.6). Catalysed by nucleoside-diphosphate kinase: ndkA.

## Adenine ribonucleotide degradation, AMP => Urate (module M00958, partly present)
1. AMP => IMP. Reaction R00181.
2. IMP => Inosine. IMP + H2O <=> Inosine + Orthophosphate (R01126, EC 3.1.3.5). Catalysed by 5'-nucleotidase: nagD (ERS450000_04522).
3. From the substrate of step 1: AMP => Adenosine. AMP + H2O <=> Adenosine + Orthophosphate (R00183, EC 3.1.3.5). Catalysed by 5'-nucleotidase: nagD.
4. Adenosine => Inosine. Adenosine + H2O <=> Inosine + Ammonia (R01560, EC 3.5.4.4). Catalysed by adenosine deaminase: ERS450000_03163; purine-nucleoside/S-methyl-5'-thioadenosine phosphorylase / adenosine deaminase: yfiH (ERS450000_02343).
5. Inosine <=> Hypoxanthine. Inosine + Orthophosphate <=> Hypoxanthine + alpha-D-Ribose 1-phosphate (R01863, EC 2.4.2.1). Catalysed by purine-nucleoside phosphorylase: punA (ERS450000_03155); purine-nucleoside/S-methyl-5'-thioadenosine phosphorylase / adenosine deaminase: yfiH; purine/pyrimidine-nucleoside phosphorylase: ERS450000_02604.
6. Hypoxanthine => Xanthine. Reaction R01768 or R01769.
7. Xanthine => Urate. Reaction R02103 or R02107.

## Guanine ribonucleotide degradation, GMP => Urate (module M00959, partly present)
1. GMP => Guanosine. GMP + H2O <=> Guanosine + Orthophosphate (R01227, EC 3.1.3.5). Catalysed by 5'-nucleotidase: nagD.
2. Guanosine <=> Guanine. Guanosine + Orthophosphate <=> Guanine + alpha-D-Ribose 1-phosphate (R02147, EC 2.4.2.1). Catalysed by purine-nucleoside phosphorylase: punA; purine-nucleoside/S-methyl-5'-thioadenosine phosphorylase / adenosine deaminase: yfiH; purine/pyrimidine-nucleoside phosphorylase: ERS450000_02604.
3. Guanine => Xanthine. Reaction R01676.
4. Xanthine => Urate. Reaction R02103 or R02107.

## Further reactions
* Adenine <=> AMP. AMP + Diphosphate <=> Adenine + 5-Phospho-alpha-D-ribose 1-diphosphate (R00190, EC 2.4.2.7). Catalysed by adenine phosphoribosyltransferase: apt (ERS450000_00365).
* Hypoxanthine => IMP. IMP + Diphosphate <=> Hypoxanthine + 5-Phospho-alpha-D-ribose 1-diphosphate (R01132, EC 2.4.2.8). Catalysed by hypoxanthine phosphoribosyltransferase: hpt (ERS450000_03847).
* GMP => IMP. IMP + Ammonia + NADP+ <=> GMP + NADPH + H+ (R01134, EC 1.7.1.7). Catalysed by GMP reductase: guaB_1 (ERS450000_01581).
* dGTP => Deoxyguanosine. dGTP + H2O <=> Deoxyguanosine + Triphosphate (R01856, EC 3.1.5.1). Catalysed by dGTPase: dgt_1 (ERS450000_02649), dgt_2 (ERS450000_06105).
* dGMP => Deoxyguanosine. dGMP + H2O <=> Deoxyguanosine + Orthophosphate (R01968, EC 3.1.3.5). Catalysed by 5'-nucleotidase: nagD.
* Deoxyguanosine <=> Guanine. Deoxyguanosine + Orthophosphate <=> Guanine + 2-Deoxy-D-ribose 1-phosphate (R01969, EC 2.4.2.1). Catalysed by purine-nucleoside phosphorylase: punA.
* Guanine => GMP. GMP + Diphosphate <=> Guanine + 5-Phospho-alpha-D-ribose 1-diphosphate (R01229, EC 2.4.2.8). Catalysed by hypoxanthine phosphoribosyltransferase: hpt.
* dGMP <=> dGDP. ATP + dGMP <=> ADP + dGDP (R02090, EC 2.7.4.8). Catalysed by guanylate kinase: gmk.
* Uracil => UMP. UMP + Diphosphate <=> Uracil + 5-Phospho-alpha-D-ribose 1-diphosphate (R00966, EC 2.4.2.9). Catalysed by uracil phosphoribosyltransferase: upp (ERS450000_03157); pyrimidine operon attenuation protein / uracil phosphoribosyltransferase: pyrR (ERS450000_00431).
* UMP => Uridine. UMP + H2O <=> Uridine + Orthophosphate (R00963, EC 3.1.3.5). Catalysed by 5'-nucleotidase: nagD.
* Uridine <=> Uracil. Uridine + Orthophosphate <=> Uracil + alpha-D-Ribose 1-phosphate (R01876, EC 2.4.2.2). Catalysed by purine/pyrimidine-nucleoside phosphorylase: ERS450000_02604.
* CMP => Cytidine. CMP + H2O <=> Cytidine + Orthophosphate (R00511, EC 3.1.3.5). Catalysed by 5'-nucleotidase: nagD.
* CMP <=> CDP. ATP + CMP <=> ADP + CDP (R00512, EC 2.7.4.25). Catalysed by CMP/dCMP kinase: cmk (ERS450000_02098).
* Cytidine => Uridine. Cytidine + H2O <=> Uridine + Ammonia (R01878, EC 3.5.4.5). Catalysed by cytidine deaminase: cdd (ERS450000_03166).
* Cytidine <=> Cytosine. Cytidine + Orthophosphate <=> Cytosine + alpha-D-Ribose 1-phosphate (R02296, EC 2.4.2.2). Catalysed by purine/pyrimidine-nucleoside phosphorylase: ERS450000_02604.
* dUMP => dUDP. ATP + dUMP <=> ADP + dUDP (R02098, EC 2.7.4.9). Catalysed by dTMP kinase: tmk.
* dUMP => Deoxyuridine. dUMP + H2O <=> Deoxyuridine + Orthophosphate (R02102, EC 3.1.3.5). Catalysed by 5'-nucleotidase: nagD.
* dCMP => Deoxycytidine. dCMP + H2O <=> Deoxycytidine + Orthophosphate (R01664, EC 3.1.3.5). Catalysed by 5'-nucleotidase: nagD.
* dCMP <=> dCDP. ATP + dCMP <=> ADP + dCDP (R01665, EC 2.7.4.25). Catalysed by CMP/dCMP kinase: cmk.
* Deoxycytidine => Deoxyuridine. Deoxycytidine + H2O <=> Deoxyuridine + Ammonia (R02485, EC 3.5.4.5). Catalysed by cytidine deaminase: cdd.
* dCTP => dUTP. dCTP + H2O <=> dUTP + Ammonia (R02325, EC 3.5.4.13). Catalysed by dCTP deaminase: dcd (ERS450000_04438).
* dTMP => Thymidine. dTMP + H2O <=> Thymidine + Orthophosphate (R01569, EC 3.1.3.5). Catalysed by 5'-nucleotidase: nagD.
* Thymidine <=> Thymine. Thymidine + Orthophosphate <=> Thymine + 2-Deoxy-D-ribose 1-phosphate (R01570, EC 2.4.2.2, 2.4.2.4). Catalysed by thymidine phosphorylase: pdp (ERS450000_03165); purine/pyrimidine-nucleoside phosphorylase: ERS450000_02604.
* dTTP => dTMP. dTTP + H2O <=> dTMP + Diphosphate (R11323, EC 3.6.1.9, 3.6.1.-). Catalysed by nucleoside triphosphate diphosphatase: mazG (ERS450000_05036); nucleoside triphosphate pyrophosphatase: maf (ERS450000_03124).
* Inosine => Hypoxanthine. Inosine + H2O <=> Hypoxanthine + D-Ribose (R01770, EC 3.2.2.1). Catalysed by purine nucleosidase: rihA (ERS450000_01547).
* Adenosine <=> AMP. ATP + Adenosine <=> ADP + AMP (R00185, EC 2.7.1.20). Catalysed by adenosine kinase: adoK (ERS450000_02408).
* Adenosine => Adenine. Adenosine + H2O <=> Adenine + D-Ribose (R01245, EC 3.2.2.1). Catalysed by purine nucleosidase: rihA.
* Adenosine <=> Adenine. Adenosine + Orthophosphate <=> Adenine + alpha-D-Ribose 1-phosphate (R01561, EC 2.4.2.1). Catalysed by purine-nucleoside phosphorylase: punA; purine-nucleoside/S-methyl-5'-thioadenosine phosphorylase / adenosine deaminase: yfiH; purine/pyrimidine-nucleoside phosphorylase: ERS450000_02604.
* Xanthine => Xanthosine 5'-phosphate. Xanthosine 5'-phosphate + Diphosphate <=> Xanthine + 5-Phospho-alpha-D-ribose 1-diphosphate (R02142, EC 2.4.2.8). Catalysed by hypoxanthine phosphoribosyltransferase: hpt.
* Xanthosine 5'-phosphate => Xanthosine. Xanthosine 5'-phosphate + H2O <=> Xanthosine + Orthophosphate (R02719, EC 3.1.3.5). Catalysed by 5'-nucleotidase: nagD.
* Xanthosine => Xanthine. Xanthosine + H2O <=> Xanthine + D-Ribose (R02143, EC 3.2.2.1). Catalysed by purine nucleosidase: rihA.
* Xanthosine <=> Xanthine. Xanthosine + Orthophosphate <=> Xanthine + alpha-D-Ribose 1-phosphate (R02297, EC 2.4.2.1). Catalysed by purine-nucleoside phosphorylase: punA; purine/pyrimidine-nucleoside phosphorylase: ERS450000_02604.
* ATP => AMP. ATP + H2O <=> AMP + Diphosphate (R00087, EC 3.6.1.9). Catalysed by nucleoside triphosphate diphosphatase: mazG.
* GTP => GMP. GTP + H2O <=> GMP + Diphosphate (R00426, EC 3.6.1.9). Catalysed by nucleoside triphosphate diphosphatase: mazG.
* UTP => UMP. UTP + H2O <=> UMP + Diphosphate (R00662, EC 3.6.1.9, 3.6.1.-). Catalysed by nucleoside triphosphate diphosphatase: mazG; nucleoside triphosphate pyrophosphatase: maf.
* CTP => CMP. CTP + H2O <=> CMP + Diphosphate (R00515, EC 3.6.1.9, 3.6.1.-). Catalysed by nucleoside triphosphate diphosphatase: mazG; nucleoside triphosphate pyrophosphatase: maf.
* Guanosine => Guanine. Guanosine + H2O <=> Guanine + D-Ribose (R01677, EC 3.2.2.1). Catalysed by purine nucleosidase: rihA.
* XTP => Xanthosine 5'-phosphate. XTP + H2O <=> Xanthosine 5'-phosphate + Diphosphate (R02720, EC 3.6.1.66). Catalysed by XTP/dITP diphosphohydrolase: rdgB (ERS450000_03015).
* dIDP <=> dITP. ATP + dIDP <=> ADP + dITP (R03530, EC 2.7.4.6). Catalysed by nucleoside-diphosphate kinase: ndkA.
* dITP => 2'-Deoxyinosine 5'-phosphate. dITP + H2O <=> 2'-Deoxyinosine 5'-phosphate + Diphosphate (R03531, EC 3.6.1.66). Catalysed by XTP/dITP diphosphohydrolase: rdgB.
* 2'-Deoxyinosine 5'-phosphate => Deoxyinosine. 2'-Deoxyinosine 5'-phosphate + H2O <=> Deoxyinosine + Orthophosphate (R12958, EC 3.1.3.5). Catalysed by 5'-nucleotidase: nagD.
* Deoxyinosine <=> Hypoxanthine. Deoxyinosine + Orthophosphate <=> Hypoxanthine + 2-Deoxy-D-ribose 1-phosphate (R02748, EC 2.4.2.1). Catalysed by purine-nucleoside phosphorylase: punA.
* IDP <=> ITP. ATP + IDP <=> ADP + ITP (R00722, EC 2.7.4.6). Catalysed by nucleoside-diphosphate kinase: ndkA.
* dAMP <=> dADP. ATP + dAMP <=> ADP + dADP (R01547, EC 2.7.4.3). Catalysed by adenylate kinase: adk, ERS450000_04963.
* dAMP => Deoxyadenosine. dAMP + H2O <=> Deoxyadenosine + Orthophosphate (R02088, EC 3.1.3.5). Catalysed by 5'-nucleotidase: nagD.
* Deoxyadenosine => Deoxyinosine. Deoxyadenosine + H2O <=> Deoxyinosine + Ammonia (R02556, EC 3.5.4.4). Catalysed by adenosine deaminase: ERS450000_03163.
* Deoxyadenosine <=> Adenine. Deoxyadenosine + Orthophosphate <=> Adenine + 2-Deoxy-D-ribose 1-phosphate (R02557, EC 2.4.2.1). Catalysed by purine-nucleoside phosphorylase: punA.

## Modules complete in this genome
* Adenine ribonucleotide biosynthesis, IMP => ADP,ATP (M00049)
* Guanine ribonucleotide biosynthesis, IMP => GDP,GTP (M00050)
* Pyrimidine ribonucleotide biosynthesis, UMP => UDP/UTP,CDP/CTP (M00052)
* Deoxyribonucleotide biosynthesis, ADP/GDP/CDP/UDP => dATP/dGTP/dCTP/dUTP (M00053)
* Pyrimidine deoxyribonucleotide biosynthesis, UDP => dTTP (M00938)
